chondroitin sulfate biosynthesis in Ectocarpus
Subsystem of phaeogem Ectocarpus sp2 MALE, a genome-scale metabolic model of Ectocarpus. It holds 3 reactions and 6 genes.

- chondroitin-[core protein] + 3'-phosphoadenylyl-sulfate -> a [chondroitin-sulfate] containing 4-O-sulfo-N-acetylgalactosamine + adenosine 3',5'-bisphosphate + H+ in the cytosol. 3'-phosphoadenylyl-sulfate:chondroitin 4'-sulfotransferase, encoded by Ecto_sp2_M_contig5309_11846_1.
- a [chondroitin-sulfate] containing 4-O-sulfo-N-acetylgalactosamine + 3'-phosphoadenylyl-sulfate -> a [chondroitin-sulfate] containing 4,6-di-O-sulfo-N-acetyl-D-galactosamine + adenosine 3',5'-bisphosphate + H+ in the cytosol. 3'-phosphoadenylyl-sulfate:[dermatan]-4-O-sulfo-N-acetyl-D-galactosamine 6-O-sulfotransferase, encoded by (Ecto_sp2_M_contig10512_408_1) or (Ecto_sp2_M_contig17440_4509_1) or (Ecto_sp2_M_contig5309_11846_1).
- 3'-phosphoadenylyl-sulfate + chondroitin-[core protein] -> adenosine 3',5'-bisphosphate + a [chondroitin-sulfate] containing 6-O-sulfo-N-acetylgalactosamine + H+ in the cytosol. 3'-phosphoadenosine 5'-phosphosulfate (PAPS):chondroitin sulfate sulfotransferase, encoded by (Ecto_sp2_M_contig481_11103_1 and Ecto_sp2_M_contig1106_842_1) or (Ecto_sp2_M_contig1106_842_1) or (Ecto_sp2_M_contig481_11103_1) or (Ecto_sp2_M_contig1201_1533_1).